2702.517 (emmamglass/bacterialvaginosis_interactions): Terpenoid backbone biosynthesis
Organism: Gardnerella vaginalis
9 reactions and 6 genes.
The model file names no subsystems; reactions are grouped by the subsystem or pathway that their identifiers have in BiGG, VMH, KEGG or MetaCyc, so a group may be only a fragment of its pathway.
Gene identifiers with a prefix, such as gva:HMPREF0424_0360, appear to be sequence matches in KEGG and can belong to other species.

1. Hydroxymethylglutaryl-Coa Reductase (rxn37685_c), EC 1.1.1.88
   Mevalonic acid + 2 NAD + CoA <=> 2 NADH + HMG-CoA + 2 H+  (cytosol)
   Genes: gva:HMPREF0424_0360

2. Atp:(R)-5-Diphosphomevalonate Carboxy-Lyase (Adding Atp; Isopentenyl-Diphosphate-Forming) (rxn00829_c), EC 4.1.1.33
   5-diphosphomevalonate + ATP => Isopentenyldiphosphate + ADP + Phosphate + CO2  (cytosol)
   Genes: gva:HMPREF0424_0313

3. (2E,6E)-farnesyl diphosphate synthase (rxn38104_c), EC 2.5.1.10
   Isopentenyldiphosphate + Geranyldiphosphate => Farnesyldiphosphate + PPi + H+  (cytosol)
   Genes: gva:HMPREF0424_0690

4. Trans,Trans-Farnesyl-Diphosphate:Isopentenyl-Diphosphate Farnesyltranstransferase (rxn38099_c), EC 2.5.1.29
   Isopentenyldiphosphate + Farnesyldiphosphate => Geranylgeranyl diphosphate + PPi + H+  (cytosol)
   Genes: gva:HMPREF0424_0690

5. (2E,6E)-farnesyl diphosphate synthetase (rxn38135_c), EC 2.5.1.1
   DMAPP + Isopentenyldiphosphate => PPi + H+ + Geranyldiphosphate  (cytosol)
   Genes: gva:HMPREF0424_0690

6. Isopentenylpyrophosphate Isomerase (rxn19936_c), EC 5.3.3.2
   Isopentenyldiphosphate <=> DMAPP  (cytosol)
   Genes: gva:HMPREF0424_0314

7. Di-Trans,Poly-Cis-Decaprenyl-Diphosphate:Isopentenyl-Diphosphate (rxn32376_c), EC 2.5.1.31
   trans,trans,cis-Geranylgeranyl diphosphate + 7 Isopentenyldiphosphate => 7 PPi + 7 H+ + Bactoprenyl diphosphate  (cytosol)
   Genes: gva:HMPREF0424_0451

8. (E)-4-hydroxy-3-methylbut-2-en-1-yl diphosphate reductase (rxn26481_c), EC 1.17.1.2
   1-Hydroxy-2-methyl-2-butenyl 4-diphosphate + NADH + H+ => H2O + NAD + DMAPP  (cytosol)
   Genes: mtho:MOTHE_c13140

9. (E)-4-hydroxy-3-methylbut-2-en-1-yl diphosphate reductase (rxn19956_c), EC 1.17.1.2
   NADPH + H+ + 1-Hydroxy-2-methyl-2-butenyl 4-diphosphate => H2O + NADP + Isopentenyldiphosphate  (cytosol)
   Genes: mtho:MOTHE_c13140

Genes: gva:HMPREF0424_0690, gva:HMPREF0424_0360, gva:HMPREF0424_0314, gva:HMPREF0424_0313, mtho:MOTHE_c13140, gva:HMPREF0424_0451